Arnold2014_WT_Cntl_Loopless_Rmax (HAHerrmann/FluxSamplingCol0Fum2): lysine synthesis
Organism: Arabidopsis thaliana
7 reactions and 11 genes.

1. Asp-SeA dehydrogenase (Asp-SeADH_h), EC 1.2.1.11
   Aspartyl-4-phosphate + H+, proton + Nicotinamide adenine dinucleotide phosphate - reduced -> Nicotinamide adenine dinucleotide phosphate + Orthophosphate + Aspartate 4-semialdehyde  (chloroplast)
   Genes: 2*(AT1G14810) Closed in the default model.

2. DHD synthase (DHDS_h), EC 4.2.1.52
   Pyruvate + Aspartate 4-semialdehyde -> H+, proton + 2,3-Dihydrodipicolinate + 2 H2O, water  (chloroplast)
   Genes: DHDPS2 or DHDPS1 Closed in the default model.

3. DHD reductase (DHDRNAD_h), EC 1.3.1.26, 1.17.1.8
   2,3-Dihydrodipicolinate + H+, proton + Nicotinamide adenine dinucleotide - reduced -> 2,3,4,5-Tetrahydrodipicolinate + Nicotinamide adenine dinucleotide  (chloroplast)
   Genes: CRR1 or AT3G59890 or AT2G44040 Closed in the default model.

4. DAP aminotransferase (DAPAT_h), EC 2.6.1.83
   2,3,4,5-Tetrahydrodipicolinate + Glutamate + H+, proton + H2O, water -> alpha-Ketoglutarate, 2-Oxoglutarate + Diaminopimelate  (chloroplast)
   Genes: 2*(AGD2) Closed in the default model.

5. DAP epimerase (DAPE_h), EC 5.1.1.7
   Diaminopimelate -> meso-Diaminopimelate  (chloroplast)
   Genes: AT3G53580 Closed in the default model.

6. DAP decarboxylase (DAPDC_h), EC 4.1.1.20
   H+, proton + meso-Diaminopimelate -> Lysine + CO2, carbon dioxide  (chloroplast)
   Genes: AT3G14390 or AT5G11880 Closed in the default model.

7. DHD reductase (DHDRNADP_h), EC 1.3.1.26, 1.17.1.8
   H+, proton + Nicotinamide adenine dinucleotide phosphate - reduced + 2,3-Dihydrodipicolinate -> 2,3,4,5-Tetrahydrodipicolinate + Nicotinamide adenine dinucleotide phosphate  (chloroplast)
   Genes: CRR1 or AT3G59890 or AT2G44040 Closed in the default model.

Genes: 2*, AT1G14810, DHDPS2, DHDPS1, CRR1, AT3G59890, AT2G44040, AGD2, AT3G53580, AT3G14390, AT5G11880